Tryptophan metabolism in Mannheimia succiniciproducens (strain MBEL55E)
Subsystem of Path2Models BMID000000141499, a genome-scale metabolic model of Mannheimia succiniciproducens (strain MBEL55E). It holds 4 reactions and 2 genes.
The model assigns no subsystems; reactions are grouped by the KEGG pathway of their KEGG reaction, so a group may be only a fragment of its pathway. Arrows are two-way because the pipeline did not curate directions.

- H(+) + (5-hydroxyindol-3-yl)acetate + hydrogen peroxide <=> (5-hydroxyindol-3-yl)acetaldehyde + H2O + dioxygen in the intracellular. 5-hydroxyindoleacetaldehyde:oxygen oxidoreductase (EC 1.2.3.1), encoded by MS2132.
- 2 H(+) + NADH(2-) + (5-hydroxyindol-3-yl)acetate <=> (5-hydroxyindol-3-yl)acetaldehyde + H2O + NAD(+) in the intracellular. 5-Hydroxyindoleacetaldehyde:NAD+ oxidoreductase (EC 1.2.1.3), encoded by MS2132.
- CoA + 2-oxoadipate(2-) + NAD(+) <=> NADH(2-) + CO(2) + glutaryl-CoA(5-) in the intracellular. 2-oxoadipate dehydrogenase complex (EC 1.2.1.52, 1.2.4.2, 1.8.1.4, 2.3.1.61), encoded by MS1355.
- H2O + indole-3-acetaldehyde + NAD(+) <=> 2 H(+) + NADH(2-) + indole-3-acetate in the intracellular. Indole-3-acetaldehyde:NAD+ oxidoreductase (EC 1.2.1.3), encoded by MS2132.